Path2Models BMID000000141877: Terpenoid backbone biosynthesis
Organism: Streptomyces avermitilis (strain ATCC 31267 / DSM 46492 / JCM 5070 / NCIMB 12804 / NRRL 8165 / MA-4680)
18 reactions and 33 genes.
The model assigns no subsystems; reactions are grouped by the KEGG pathway of their KEGG reaction, so a group may be only a fragment of its pathway. Arrows are two-way because the pipeline did not curate directions.

1. Acetyl-CoA:acetyl-CoA C-acetyltransferase (MNXR341_i), EC 2.3.1.16, 2.3.1.9
   CoA + acetoacetyl-CoA(4-) <=> 2 acetyl-CoA(4-)  (intracellular)
   Genes: SAVERM_RS06680 or SAVERM_RS07380 or SAVERM_RS08895 or SAVERM_RS14845 or SAVERM_RS18145 or SAVERM_RS30120 or SAVERM_RS31905

2. 1-Deoxy-D-xylulose-5-phosphate pyruvate-lyase (carboxylating) (MNXR1819_i), EC 2.2.1.7
   H(+) + pyruvate + D-glyceraldehyde 3-phosphate <=> CO(2) + 1-deoxy-D-xylulose 5-phosphate(2-)  (intracellular)
   Genes: dxs or dxs or MetaCyc_GJU1_1657_MONOMER or MetaCyc_GJU1_2257_MONOMER

3. 1-Deoxy-D-xylulose-5-phosphate isomeroreductase (MNXR1818_i), EC 1.1.1.267
   H(+) + NADPH + 1-deoxy-D-xylulose 5-phosphate(2-) <=> 2-C-methyl-D-erythritol 4-phosphate(2-) + NADP(+)  (intracellular)
   Genes: dxr or MetaCyc_GJU1_2579_MONOMER

4. CTP: 2-C-Methyl-D-erythritol 4-phosphate cytidylyltransferase (MNXR3483_i), EC 2.7.7.60
   H(+) + diphosphate(3-) + 4-CDP-2-C-methyl-D-erythritol(2-) <=> H(+) + 2-C-methyl-D-erythritol 4-phosphate(2-) + CTP(3-)  (intracellular)
   Genes: ispD or MetaCyc_GJU1_3999_MONOMER

5. dimethyallyl diphosphate:NADP+ oxidoreductase (MNXR57608_i), EC 1.17.1.2
   Dimethylallyl diphosphate + H2O + NADP(+) <=> H(+) + NADPH + 1-hydroxy-2-methyl-2-(E)-butenyl 4-diphosphate  (intracellular)
   Genes: SAVERM_RS16625 or MetaCyc_GJU1_3234_MONOMER

6. (E)-4-hydroxy-3-methylbut-2-en-1-yl-diphosphate:oxidized ferredoxin oxidoreductase (hydrating) (MNXR57061_i), EC 1.17.7.1
   H(+) + 2-C-methyl-D-erythritol 2,4-cyclic diphosphate(2-) + 2 reduced ferredoxin <=> 2 oxidized ferredoxin + H2O + 1-hydroxy-2-methyl-2-(E)-butenyl 4-diphosphate  (intracellular)
   Genes: ispG or ispG or MetaCyc_GJU1_1658_MONOMER or MetaCyc_GJU1_2577_MONOMER

7. R08210 (MNXR55241_i), EC 1.17.1.2
   Dimethylallyl diphosphate + H2O + NAD(+) <=> H(+) + NADH(2-) + 1-hydroxy-2-methyl-2-(E)-butenyl 4-diphosphate  (intracellular)
   Genes: SAVERM_RS16625

8. isopentenyl-diphosphate:NAD(P)+ oxidoreductase (MNXR57060_i), EC 1.17.1.2
   H2O + NADP(+) + Isopentenyl diphosphate <=> H(+) + NADPH + 1-hydroxy-2-methyl-2-(E)-butenyl 4-diphosphate  (intracellular)
   Genes: SAVERM_RS16625 or MetaCyc_GJU1_3234_MONOMER

9. isopentenyl-diphosphate:NAD+ oxidoreductase (MNXR55660_i), EC 1.17.1.2
   H2O + NAD(+) + Isopentenyl diphosphate <=> H(+) + NADH(2-) + 1-hydroxy-2-methyl-2-(E)-butenyl 4-diphosphate  (intracellular)
   Genes: SAVERM_RS16625

10. ATP:4-(Cytidine 5'-diphospho)-2-C-methyl-D-erythritol 2-phosphotransferase (MNXR1102_i), EC 2.7.1.148
   H(+) + 4-CDP-2-C-methyl-D-erythritol 2-phosphate + ADP <=> 4-CDP-2-C-methyl-D-erythritol(2-) + ATP  (intracellular)
   Genes: SAVERM_RS18525 or MetaCyc_GJU1_3613_MONOMER

11. 2-Phospho-4-(cytidine 5'-diphospho)-2-C-methyl-D-erythritol CMP-lyase (cyclizing) (MNXR3474_i), EC 4.6.1.12
   4-CDP-2-C-methyl-D-erythritol 2-phosphate <=> 2-C-methyl-D-erythritol 2,4-cyclic diphosphate(2-) + CMP  (intracellular)
   Genes: ispF or MetaCyc_GJU1_3998_MONOMER

12. Isopentenyl-diphosphate delta3-delta2-isomerase (MNXR55657_i), EC 5.3.3.2
   Dimethylallyl diphosphate <=> Isopentenyl diphosphate  (intracellular)
   Genes: idi or MetaCyc_GJU1_1674_MONOMER

13. GPPSYN-RXN (MNXR55238_i), EC 2.5.1.1, 2.5.1.10, 2.5.1.29
   Dimethylallyl diphosphate + Isopentenyl diphosphate <=> Geranyl diphosphate + diphosphate(3-)  (intracellular)
   Genes: SAVERM_RS05600 or SAVERM_RS08745 or SAVERM_RS15570 or SAVERM_RS15615 or MetaCyc_GJU1_4867_MONOMER

14. Z-farnesyl diphosphate synthase (MNXR57259_i), EC 2.5.1.68
   3 H(+) + Geranyl diphosphate + Isopentenyl diphosphate <=> diphosphate(3-) + (2Z,6E)-Farnesyl diphosphate  (intracellular)
   Genes: SAVERM_RS16760

15. Geranyl-diphosphate:isopentenyl-diphosphate geranyltrans-transferase (MNXR55607_i), EC 2.5.1.1, 2.5.1.10, 2.5.1.29
   Geranyl diphosphate + Isopentenyl diphosphate <=> diphosphate(3-) + Farnesyl diphosphate  (intracellular)
   Genes: SAVERM_RS05600 or SAVERM_RS08745 or SAVERM_RS15570 or SAVERM_RS15615 or MetaCyc_GJU1_4867_MONOMER

16. (2E,6E)-farnesyl-diphosphate:isopentenyl-diphosphate cistransferase (adding 8 isopentenyl units) (MNXR55990_i), EC 2.5.1.31
   Farnesyl diphosphate + 8 Isopentenyl diphosphate <=> 8 diphosphate(3-) + Undecaprenyl diphosphate  (intracellular)
   Genes: SAVERM_RS29045

17. trans,trans-Farnesyl-diphosphate:isopentenyl-diphosphate farnesyltranstransferase (MNXR55435_i), EC 2.5.1.29
   Farnesyl diphosphate + Isopentenyl diphosphate <=> diphosphate(3-) + Geranylgeranyl diphosphate  (intracellular)
   Genes: SAVERM_RS05600 or SAVERM_RS08745 or SAVERM_RS15570 or SAVERM_RS15615

18. (2E,6E)-farnesyl-diphosphate:isopentenyl-diphosphate farnesyltranstransferase (adding 4 isopentenyl units) (MNXR57009_i), EC 2.5.1.30
   Farnesyl diphosphate + 4 Isopentenyl diphosphate <=> 4 diphosphate(3-) + all-trans-Heptaprenyl diphosphate  (intracellular)
   Genes: SAVERM_RS25100